TCA cycle VIII (Chlamydia) in an organism or community that the file does not name
Subsystem of GCA_000828055.2 (dienerlab/2026_strain_course), a genome-scale metabolic model of an organism or community that the file does not name. It holds 20 reactions and 29 genes.

- NAD + L-Malate <-> H+ + NADH + Oxaloacetate in the cytosol. (S)-malate:NAD+ oxidoreductase (EC 1.1.1.37), encoded by CP010523_2_461.
- 2-Oxoglutarate + L-Aspartate <-> L-Glutamate + Oxaloacetate in the cytosol. L-Aspartate:2-oxoglutarate aminotransferase (EC 2.6.1.1, 2.6.1.57, 2.6.1.27), encoded by CP010523_2_1748 or CP010523_2_2829 or CP010523_2_3126 or CP010523_2_3417 or CP010523_2_4799 or CP010523_2_4952.
- 2-Oxoglutarate + L-Phenylalanine <-> L-Glutamate + Phenylpyruvate in the cytosol. L-Phenylalanine:2-oxoglutarate aminotransferase (EC 2.6.1.1, 2.6.1.57, 2.6.1.27), encoded by CP010523_2_1748 or CP010523_2_2829 or CP010523_2_3126 or CP010523_2_3417 or CP010523_2_4799 or CP010523_2_4952.
- 2-Oxoglutarate + L-Tyrosine <-> L-Glutamate + p-hydroxyphenylpyruvate in the cytosol. L-Tyrosine:2-oxoglutarate aminotransferase (EC 2.6.1.1, 2.6.1.57, 2.6.1.27), encoded by CP010523_2_1748 or CP010523_2_2829 or CP010523_2_3126 or CP010523_2_3417 or CP010523_2_4799 or CP010523_2_4952.
- 2-Oxoglutarate + L-Cysteine <-> L-Glutamate + Mercaptopyruvate in the cytosol. L-Cysteine:2-oxoglutarate aminotransferase (EC 2.6.1.1, 2.6.1.57, 2.6.1.27), encoded by CP010523_2_1748 or CP010523_2_2829 or CP010523_2_3126 or CP010523_2_3417 or CP010523_2_4799 or CP010523_2_4952.
- 2-Oxoglutarate + L-Cysteate <-> L-Glutamate + 3-Sulfopyruvate in the cytosol. L-Cysteate:2-oxoglutarate aminotransferase (EC 2.6.1.1, 2.6.1.57, 2.6.1.27), encoded by CP010523_2_1748 or CP010523_2_2829 or CP010523_2_3126 or CP010523_2_3417 or CP010523_2_4799 or CP010523_2_4952.
- 2-Oxoglutarate + 3-Sulfinoalanine <-> L-Glutamate + 3-Sulfinopyruvate in the cytosol. 3-Sulfino-L-alanine:2-oxoglutarate aminotransferase (EC 2.6.1.1, 2.6.1.57, 2.6.1.27), encoded by CP010523_2_1748 or CP010523_2_2829 or CP010523_2_3126 or CP010523_2_3417 or CP010523_2_4799 or CP010523_2_4952.
- 2-Oxoglutarate + (2S,4R)-2-amino-4-hydroxypentanedioate <-> L-Glutamate + (2R)-2-hydroxy-4-oxopentanedioate in the cytosol. L-erythro-4-Hydroxyglutamate:2-oxoglutarate aminotransferase (EC 2.6.1.1, 2.6.1.57, 2.6.1.27), encoded by CP010523_2_1748 or CP010523_2_2829 or CP010523_2_3126 or CP010523_2_3417 or CP010523_2_4799 or CP010523_2_4952.
- L-Malate <-> H2O + Fumarate in the cytosol. (S)-malate hydro-lyase (fumarate-forming) (EC 4.2.1.2), encoded by CP010523_2_2705 or CP010523_2_2735 or CP010523_2_2736 or CP010523_2_4713.
- Fumarate + Menaquinol 8 -> Succinate + Menaquinone 8 in the cytosol. fumarate reductase (EC 1.3.5.1), encoded by (CP010523_2_1216 or CP010523_2_3639 or CP010523_2_4688 or CP010523_2_4689) and CP010523_2_4690 and CP010523_2_4691.
- ATP + CoA + Succinate <-> Phosphate + ADP + Succinyl-CoA in the cytosol. Succinate:CoA ligase (ADP-forming) (EC 6.2.1.5), encoded by (CP010523_2_2151 or CP010523_2_2711 or CP010523_2_3634) and (CP010523_2_2152 or CP010523_2_2712 or CP010523_2_3633).
- Succinate + Ubiquinone-8 -> Fumarate + Ubiquinol-8 in the cytosol. fumarate reductase complex (i.e. FRD, involved in anaerobic respiration, repressed in aerobic respiration) (EC 1.3.5.1), encoded by (CP010523_2_1216 or CP010523_2_3639 or CP010523_2_4688 or CP010523_2_4689) and CP010523_2_4690 and CP010523_2_4691.
- Fumarate + 2-Demethylmenaquinol 8 -> Succinate + 2-Demethylmenaquinone 8 in the cytosol. fumarate reductase (EC 1.3.5.1), encoded by (CP010523_2_1216 or CP010523_2_3639 or CP010523_2_4688 or CP010523_2_4689) and CP010523_2_4690 and CP010523_2_4691.
- Succinate + Ubiquinone-6 -> Fumarate + Ubiquinol-6 in the cytosol. Succinic dehydrogenase (EC 1.3.5.1), encoded by (CP010523_2_1216 or CP010523_2_3639 or CP010523_2_4688 or CP010523_2_4689) and CP010523_2_4690 and CP010523_2_4691.
- Fumarate + Menaquinol6 -> Succinate + Menaquinone6 in the cytosol. fumarate reductase (EC 1.3.5.1), encoded by (CP010523_2_1216 or CP010523_2_3639 or CP010523_2_4688 or CP010523_2_4689) and CP010523_2_4690 and CP010523_2_4691.
- Fumarate [cytosol] + mql7 [extracellular space] <-> Succinate [cytosol] + Menaquinone 7 [extracellular space]. succinate dehydrogenase (menaquinol 7:0 proton) (EC 1.3.5.1), encoded by (CP010523_2_1216 or CP010523_2_3639 or CP010523_2_4688 or CP010523_2_4689) and CP010523_2_4690 and CP010523_2_4691.
- Fumarate [cytosol] + methymenaquinol 7 [extracellular space] -> Succinate [cytosol] + methylmenaquinone 7 [extracellular space]. succinate dehydrogenase (methylmenaquinol 7: 0proton) (EC 1.3.5.1), encoded by (CP010523_2_1216 or CP010523_2_3639 or CP010523_2_4688 or CP010523_2_4689) and CP010523_2_4690 and CP010523_2_4691.
- H+ + ATP + CoA + Itaconate <-> Phosphate + ADP + Itaconyl-CoA in the cytosol. Itaconate:CoA ligase (ADP-forming) (EC 6.2.1.5), encoded by (CP010523_2_2151 or CP010523_2_2711 or CP010523_2_3634) and (CP010523_2_2152 or CP010523_2_2712 or CP010523_2_3633).
- NAD + 3-(3,5-Diiodo-4-hydroxyphenyl)lactate <-> H+ + NADH + 3,5-Diiodo-4-hydroxyphenylpyruvate in the cytosol. 3-(3,5-Diiodo-4-hydroxyphenyl)lactate:NAD+ oxidoreductase (EC 1.1.1.37), encoded by CP010523_2_461.
- NAD + 2-Oxoglutarate + CoA -> CO2 + NADH + Succinyl-CoA in the cytosol. 2-Oxoglutarate dehydrogenase complex (EC 1.2.4.2), encoded by CP010523_2_242 or CP010523_2_3636 or CP010523_2_3637 or CP010523_2_4116 or CP010523_2_4254 or CP010523_2_4963.